A KEGG organism pathway
Organism: Spiroplasma apis (Prokaryotes > Bacteria > Mycoplasmatota > Spiroplasma)
Genes are placed on KEGG's reference pathway by orthology. The organism may not use every step.

[Reaction sequence 1]
(1) alpha-D-Glucose => alpha-D-Glucose 6-phosphate. ATP + alpha-D-Glucose <=> ADP + alpha-D-Glucose 6-phosphate (R01786, EC 2.7.1.2). Catalysed by glucokinase: SAPIS_v1c01680, glk1 (SAPIS_v1c05680), glk2 (SAPIS_v1c07910).
(2) alpha-D-Glucose 6-phosphate <=> D-Fructose 6-phosphate (R13199, EC 5.3.1.9). Catalysed by glucose-6-phosphate isomerase: pgi (SAPIS_v1c07640).
(3) D-Fructose 6-phosphate => D-Fructose 1,6-bisphosphate. ATP + D-Fructose 6-phosphate <=> ADP + D-Fructose 1,6-bisphosphate (R00756, EC 2.7.1.11). Catalysed by 6-phosphofructokinase 1: pfkA (SAPIS_v1c01810).
(4) D-Fructose 1,6-bisphosphate <=> Glycerone phosphate + D-Glyceraldehyde 3-phosphate (R01068, EC 4.1.2.13). Catalysed by fructose-bisphosphate aldolase, class II: fbaA (SAPIS_v1c09660).
(5) Glycerone phosphate <=> D-Glyceraldehyde 3-phosphate. D-Glyceraldehyde 3-phosphate <=> Glycerone phosphate (R01015, EC 5.3.1.1). Catalysed by triosephosphate isomerase (TIM): tpiA (SAPIS_v1c01450).
(6) D-Glyceraldehyde 3-phosphate <=> 3-Phospho-D-glyceroyl phosphate. D-Glyceraldehyde 3-phosphate + Orthophosphate + NAD+ <=> 3-Phospho-D-glyceroyl phosphate + NADH + H+ (R01061, EC 1.2.1.12). Catalysed by glyceraldehyde 3-phosphate dehydrogenase (phosphorylating): gap (SAPIS_v1c08520).
(7) 3-Phospho-D-glyceroyl phosphate <=> 3-Phospho-D-glycerate. ATP + 3-Phospho-D-glycerate <=> ADP + 3-Phospho-D-glyceroyl phosphate (R01512, EC 2.7.2.3). Catalysed by phosphoglycerate kinase: pgk (SAPIS_v1c08500).
(8) 3-Phospho-D-glycerate <=> 2-Phospho-D-glycerate. 2-Phospho-D-glycerate <=> 3-Phospho-D-glycerate (R01518, EC 5.4.2.12). Catalysed by 2,3-bisphosphoglycerate-independent phosphoglycerate mutase: pgm (SAPIS_v1c01470).
(9) 2-Phospho-D-glycerate <=> Phosphoenolpyruvate. 2-Phospho-D-glycerate <=> Phosphoenolpyruvate + H2O (R00658, EC 4.2.1.11). Catalysed by enolase 1/2/3: eno (SAPIS_v1c01770).
(10) Phosphoenolpyruvate => Pyruvate. ATP + Pyruvate <=> ADP + Phosphoenolpyruvate (R00200, EC 2.7.1.40). Catalysed by pyruvate kinase: pyk1 (SAPIS_v1c01820), pyk2 (SAPIS_v1c01910).

[Reaction sequence 2]
(1) Acetyl-CoA <=> Acetyl phosphate. Acetyl-CoA + Orthophosphate <=> CoA + Acetyl phosphate (R00230, EC 2.3.1.8). Catalysed by phosphate acetyltransferase: eutD (SAPIS_v1c08870).
(2) Acetyl phosphate <=> Acetate. ATP + Acetate <=> ADP + Acetyl phosphate (R00315, EC 2.7.2.1). Catalysed by acetate kinase: ackA (SAPIS_v1c08860).

[Reaction sequence 3 (genes listed for only part of it)]
(1) CO2 + D-Ribulose 1,5-bisphosphate => 3-Phospho-D-glycerate. Reaction R00024. No gene is listed for this step.
(2) 3-Phospho-D-glycerate <=> 3-Phospho-D-glyceroyl phosphate. Reaction R01512 (pgk), as in step 7 of reaction sequence 1.
(3) 3-Phospho-D-glyceroyl phosphate <=> D-Glyceraldehyde 3-phosphate. Reaction R01061 (gap), as in step 6 of reaction sequence 1.
(4) D-Glyceraldehyde 3-phosphate <=> Glycerone phosphate. Reaction R01015 (tpiA), as in step 5 of reaction sequence 1.
(5) D-Glyceraldehyde 3-phosphate + Glycerone phosphate <=> D-Fructose 1,6-bisphosphate. Reaction R01068 (fbaA), as in step 4 of reaction sequence 1.
(6) D-Fructose 1,6-bisphosphate => D-Fructose 6-phosphate. D-Fructose 1,6-bisphosphate + H2O <=> D-Fructose 6-phosphate + Orthophosphate (R00762, EC 3.1.3.11). Catalysed by fructose-1,6-bisphosphatase II: glpX (SAPIS_v1c02910).
(7) D-Fructose 6-phosphate + D-Glyceraldehyde 3-phosphate <=> D-Erythrose 4-phosphate + D-Xylulose 5-phosphate (R01067, EC 2.2.1.1). Catalysed by transketolase: tkt (SAPIS_v1c05700).
(8) D-Erythrose 4-phosphate + Glycerone phosphate => Sedoheptulose 1,7-bisphosphate. Sedoheptulose 1,7-bisphosphate <=> Glycerone phosphate + D-Erythrose 4-phosphate (R01829, EC 4.1.2.13). Catalysed by fructose-bisphosphate aldolase, class II: fbaA.
(9) From the product of step 7: D-Erythrose 4-phosphate + D-Fructose 6-phosphate <=> Sedoheptulose 7-phosphate + D-Glyceraldehyde 3-phosphate. Reaction R08575. No gene is listed for this step.
(10) From the product of step 8: Sedoheptulose 1,7-bisphosphate => Sedoheptulose 7-phosphate. Reaction R01845. No gene is listed for this step.
(11) Sedoheptulose 7-phosphate + D-Glyceraldehyde 3-phosphate <=> D-Ribose 5-phosphate + D-Xylulose 5-phosphate (R01641, EC 2.2.1.1). Catalysed by transketolase: tkt.
(12) D-Ribose 5-phosphate <=> D-Ribulose 5-phosphate (R01056, EC 5.3.1.6). Catalysed by ribose 5-phosphate isomerase B: rpiB (SAPIS_v1c00450).
(13) From the product of step 11: D-Xylulose 5-phosphate <=> D-Ribulose 5-phosphate. D-Ribulose 5-phosphate <=> D-Xylulose 5-phosphate (R01529, EC 5.1.3.1). Catalysed by ribulose-phosphate 3-epimerase: rpe (SAPIS_v1c08360).
(14) D-Ribulose 5-phosphate => D-Ribulose 1,5-bisphosphate. Reaction R01523. No gene is listed for this step.

[Reaction sequence 4 (genes listed for only part of it)]
(1) D-Gluconic acid => 2-Dehydro-3-deoxy-D-gluconate. Reaction R01538. No gene is listed for this step.
(2) 2-Dehydro-3-deoxy-D-gluconate => 2-Dehydro-3-deoxy-6-phospho-D-gluconate. ATP + 2-Dehydro-3-deoxy-D-gluconate <=> ADP + 2-Dehydro-3-deoxy-6-phospho-D-gluconate (R01541, EC 2.7.1.45). Catalysed by 2-dehydro-3-deoxygluconokinase: kdgK (SAPIS_v1c04370).
(3) 2-Dehydro-3-deoxy-6-phospho-D-gluconate <=> D-Glyceraldehyde 3-phosphate + Pyruvate (R05605, EC 4.1.2.14). Catalysed by 2-dehydro-3-deoxyphosphogluconate aldolase / (4S)-4-hydroxy-2-oxoglutarate aldolase: kdgA (SAPIS_v1c04380).
(4) D-Glyceraldehyde 3-phosphate <=> 3-Phospho-D-glyceroyl phosphate. Reaction R01061 (gap), as in step 6 of reaction sequence 1.
(5) 3-Phospho-D-glyceroyl phosphate <=> 3-Phospho-D-glycerate. Reaction R01512 (pgk), as in step 7 of reaction sequence 1.

[Further reactions]
Glycine => Ammonia. Glycine + Tetrahydrofolate + NAD+ <=> 5,10-Methylenetetrahydrofolate + Ammonia + CO2 + NADH + H+ (R01221, EC 1.4.1.27). Catalysed by dihydrolipoyl dehydrogenase: pdhD (SAPIS_v1c09370).
Formate + Tetrahydrofolate => 10-Formyltetrahydrofolate. Tetrahydrofolate + Formate + ATP <=> ADP + Orthophosphate + 10-Formyltetrahydrofolate (R00943, EC 6.3.4.3). Catalysed by formate--tetrahydrofolate ligase: fhs (SAPIS_v1c01380).
10-Formyltetrahydrofolate => 5,10-Methenyltetrahydrofolate. 5,10-Methenyltetrahydrofolate + H2O <=> 10-Formyltetrahydrofolate + H+ (R01655, EC 3.5.4.9). Catalysed by methylenetetrahydrofolate dehydrogenase (NADP+) / methenyltetrahydrofolate cyclohydrolase: folD (SAPIS_v1c01350).
5,10-Methenyltetrahydrofolate => 5,10-Methylenetetrahydrofolate. 5,10-Methylenetetrahydrofolate + NADP+ <=> 5,10-Methenyltetrahydrofolate + NADPH (R01220, EC 1.5.1.5). Catalysed by methylenetetrahydrofolate dehydrogenase (NADP+) / methenyltetrahydrofolate cyclohydrolase: folD.
Dihydrolipoylprotein => Lipoylprotein. Dihydrolipoylprotein + NAD+ <=> Lipoylprotein + NADH + H+ (R03815, EC 1.8.1.4). Catalysed by dihydrolipoyl dehydrogenase: pdhD.
D-Ribose 5-phosphate <=> 5-Phospho-alpha-D-ribose 1-diphosphate. ATP + D-Ribose 5-phosphate <=> AMP + 5-Phospho-alpha-D-ribose 1-diphosphate (R01049, EC 2.7.6.1). Catalysed by ribose-phosphate pyrophosphokinase: prs (SAPIS_v1c09840).
Pyruvate => Acetyl-CoA. Pyruvate + CoA + NAD+ <=> Acetyl-CoA + CO2 + NADH + H+ (R00209, EC 1.2.1.104). Catalysed by pyruvate dehydrogenase E1 component subunit alpha: pdhA (SAPIS_v1c09400); pyruvate dehydrogenase E1 component subunit beta: pdhB (SAPIS_v1c09390); dihydrolipoyl dehydrogenase: pdhD; pyruvate dehydrogenase E2 component (dihydrolipoyllysine-residue acetyltransferase): pdhC (SAPIS_v1c09380).
D-Glyceraldehyde 3-phosphate => 3-Phospho-D-glycerate. D-Glyceraldehyde 3-phosphate + NADP+ + H2O <=> 3-Phospho-D-glycerate + NADPH + H+ (R01058, EC 1.2.1.9). Catalysed by glyceraldehyde-3-phosphate dehydrogenase (NADP+): gapN (SAPIS_v1c07600).
2-Oxoglutarate => Succinyl-CoA. 2-Oxoglutarate + CoA + NAD+ <=> Succinyl-CoA + CO2 + NADH + H+ (R08549, EC 1.2.1.105). Catalysed by dihydrolipoyl dehydrogenase: pdhD.
alpha-D-Glucose 6-phosphate <=> beta-D-Fructose 6-phosphate (R02740, EC 5.3.1.9). Catalysed by glucose-6-phosphate isomerase: pgi.
L-Serine => Ammonia + Pyruvate. L-Serine <=> Pyruvate + Ammonia (R00220, EC 4.3.1.19). Catalysed by threonine dehydratase: SAPIS_v1c05560.
Ammonia => Carbamoyl phosphate. ATP + Ammonia + HCO3- <=> ADP + Carbamoyl phosphate + H2O (R00150, EC 2.7.2.2). Catalysed by carbamate kinase: arcC (SAPIS_v1c02290).

Name of this pathway: Carbon metabolism - Spiroplasma apis
KEGG pathway sapi01200
Class: Pathway map

Carbon metabolism is the most basic aspect of life. This map presents an overall view of central carbon metabolism, where the number of carbons is shown for each compound denoted by a circle, excluding a cofactor (CoA, CoM, THF, or THMPT) that is replaced by an asterisk. The map contains carbon utilization pathways of glycolysis (map00010), pentose phosphate pathway (map00030), and citrate cycle (map00020), and six known carbon fixation pathways (map00710 and map00720) as well as some pathways of methane metabolism (map00680). The six carbon fixation pathways are: (1) reductive pentose phosphate cycle (Calvin cycle) in plants and cyanobacteria that perform oxygenic photosynthesis, (2) reductive citrate cycle in photosynthetic green sulfur bacteria and some chemolithoautotrophs, (3) 3-hydroxypropionate bi-cycle in photosynthetic green nonsulfur bacteria, two variants of 4-hydroxybutyrate pathways in Crenarchaeota called (4) hydroxypropionate-hydroxybutyrate cycle and (5) dicarboxylate-hydroxybutyrate cycle, and (6) reductive acetyl-CoA pathway in methanogenic bacteria.

[Modules complete in this genome]
Glycolysis, core module involving three-carbon compounds (M00002)
PRPP biosynthesis, ribose-5P => PRPP (M00005)
Glycolysis (Embden-Meyerhof pathway), glucose => pyruvate (M00001)
Phosphate acetyltransferase-acetate kinase pathway, acetyl-CoA => acetate (M00579)
Pyruvate oxidation, pyruvate => acetyl-CoA (M00307)
